One subsystem of Path2Models BMID000000140208, a genome-scale metabolic model of Yersinia pseudotuberculosis serotype O:3 (strain YPIII): 3 reactions and 2 genes.
The model assigns no subsystems; reactions are grouped by the KEGG pathway of their KEGG reaction, so a group may be only a fragment of its pathway. Arrows are two-way because the pipeline did not curate directions.

1. ATP:D-glucose 6-phosphotransferase, EC 2.7.1.1, 2.7.1.2
   H(+) + beta-D-glucose 6-phosphate(2-) + ADP <=> ATP + D-glucopyranose  (intracellular)
   Genes: YPK_1444

2. FMNH2:NAD+ oxidoreductase, EC 1.5.1.-, 1.5.1.29, 1.5.1.39, 1.5.1.41, 1.5.1.42
   2 H(+) + NADH(2-) + flavin mononucleotide <=> FMNH2 + NAD(+)  (intracellular)
   Genes: YPK_3935

3. FMNH2:NADP+ oxidoreductase, EC 1.5.1.-, 1.5.1.29, 1.5.1.38, 1.5.1.39
   2 H(+) + flavin mononucleotide + NADPH <=> FMNH2 + NADP(+)  (intracellular)
   Genes: YPK_3935

Subsystem: Butirosin and neomycin biosynthesis